Pathway: Vitamin B6 metabolism - Nostoc sp. NIES-3756
KEGG pathway non00750
Organism: Nostoc sp. NIES-3756 (Prokaryotes > Bacteria > Cyanobacteriota > Nostoc)
Genes are placed on KEGG's reference pathway by orthology. The organism may not use every step.
Class: Metabolism > Metabolism of cofactors and vitamins

Reactions
  2-Oxo-3-hydroxy-4-phosphobutanoate <=> O-Phospho-4-hydroxy-L-threonine. O-Phospho-4-hydroxy-L-threonine + 2-Oxoglutarate <=> 2-Oxo-3-hydroxy-4-phosphobutanoate + L-Glutamate (R05085, EC 2.6.1.52). Catalysed by phosphoserine aminotransferase: NOS3756_36340.
  3-Amino-2-oxopropyl phosphate => Pyridoxine phosphate. 3-Amino-2-oxopropyl phosphate + 1-Deoxy-D-xylulose 5-phosphate <=> Pyridoxine phosphate + Orthophosphate + 2 H2O (R05838, EC 2.6.99.2). Catalysed by pyridoxine 5-phosphate synthase: NOS3756_40340.
  Pyridoxine phosphate => Pyridoxal phosphate. Pyridoxine phosphate + Oxygen <=> Hydrogen peroxide + Pyridoxal phosphate (R00278, EC 1.4.3.5). Catalysed by pyridoxamine 5'-phosphate oxidase: NOS3756_14440, NOS3756_44430.
  O-Phospho-4-hydroxy-L-threonine => 4-Hydroxy-L-threonine. O-Phospho-4-hydroxy-L-threonine + H2O <=> 4-Hydroxy-L-threonine + Orthophosphate (R05086, EC 4.2.3.1). Catalysed by threonine synthase: NOS3756_37450, NOS3756_41180.
  Pyridoxine <=> Pyridoxal. Pyridoxine + NADP+ <=> Pyridoxal + NADPH + H+ (R01708, EC 1.1.1.65). Catalysed by pyridoxine 4-dehydrogenase: NOS3756_29470.
  Pyridoxine <=> Pyridoxal. Pyridoxine + Oxygen <=> Pyridoxal + Hydrogen peroxide (R01711, EC 1.4.3.5). Catalysed by pyridoxamine 5'-phosphate oxidase: NOS3756_14440, NOS3756_44430.
  Pyridoxamine phosphate => Pyridoxal phosphate. Pyridoxamine phosphate + H2O + Oxygen <=> Pyridoxal phosphate + Ammonia + Hydrogen peroxide (R00277, EC 1.4.3.5). Catalysed by pyridoxamine 5'-phosphate oxidase: NOS3756_14440, NOS3756_44430.
  Pyridoxamine <=> Pyridoxal. Pyridoxamine + H2O + Oxygen <=> Pyridoxal + Ammonia + Hydrogen peroxide (R01710, EC 1.4.3.5). Catalysed by pyridoxamine 5'-phosphate oxidase: NOS3756_14440, NOS3756_44430.

Compounds on the reference map, across all species
Pyridoxal phosphate; L-Glutamine; D-Ribose 5-phosphate; D-Glyceraldehyde 3-phosphate; Succinate semialdehyde; Pyridoxal; Glycolaldehyde; D-Erythrose 4-phosphate; Pyridoxine; Pyridoxamine; Pyridoxine phosphate; Pyridoxamine phosphate; 4-Pyridoxate; 4-Pyridoxolactone; 2-(Acetamidomethylene)succinate; 3-Hydroxy-2-methylpyridine-5-carboxylate; 4-Phospho-D-erythronate; 2-(Hydroxymethyl)-4-oxobutanoate; 3-Hydroxy-2-methylpyridine-4,5-dicarboxylate; 2-(Hydroxymethyl)-3-(acetamidomethylene)succinate; 3-Hydroxy-4-hydroxymethyl-2-methylpyridine-5-carboxylate; 2-Methyl-3-hydroxy-5-formylpyridine-4-carboxylate; Isopyridoxal; 5-Pyridoxolactone; 2-Oxo-3-hydroxy-4-phosphobutanoate; O-Phospho-4-hydroxy-L-threonine; 4-Hydroxy-L-threonine; 2-Amino-3-oxo-4-phosphonooxybutyrate; 3-Amino-2-oxopropyl phosphate

Related pathways
  Glycolysis / Gluconeogenesis; Pentose phosphate pathway; Glyoxylate and dicarboxylate metabolism; Butanoate metabolism; Thiamine metabolism
